Nucleotide metabolism - Hymenobacter busanensis
KEGG pathway hbn01232
Organism: Hymenobacter busanensis (Prokaryotes > Bacteria > Bacteroidota > Hymenobacter)
Derived from the reference map by orthology, which does not show that the pathway is active here.
Only part of this genome's gene assignments is listed here.
Class: Pathway map

## Adenine ribonucleotide biosynthesis, IMP => ADP,ATP (module M00049, complete in this genome)
1) IMP => N6-(1,2-Dicarboxyethyl)-AMP. Reaction R01135.
2) N6-(1,2-Dicarboxyethyl)-AMP => AMP. N6-(1,2-Dicarboxyethyl)-AMP <=> Fumarate + AMP (R01083, EC 4.3.2.2). Catalysed by adenylosuccinate lyase: purB (GUY19_20125).
3) AMP <=> ADP. ATP + AMP <=> 2 ADP (R00127, EC 2.7.4.3). Catalysed by adenylate kinase: GUY19_08800.
4) ADP <=> ATP. Reaction R00331.

## Guanine ribonucleotide biosynthesis, IMP => GDP,GTP (module M00050, partly present)
1) IMP => Xanthosine 5'-phosphate. IMP + NAD+ + H2O <=> Xanthosine 5'-phosphate + NADH + H+ (R01130, EC 1.1.1.205). Catalysed by IMP dehydrogenase: guaB (GUY19_17630).
2) Xanthosine 5'-phosphate => GMP. ATP + Xanthosine 5'-phosphate + Ammonia <=> AMP + Diphosphate + GMP (R01230, EC 6.3.5.2). Catalysed by GMP synthase (glutamine-hydrolysing): guaA (GUY19_05615). Alternatively: ATP + Xanthosine 5'-phosphate + L-Glutamine + H2O <=> AMP + Diphosphate + GMP + L-Glutamate (R01231, EC 6.3.5.2). Catalysed by GMP synthase (glutamine-hydrolysing): guaA.
3) GMP <=> GDP. Reaction R00332.
4) GDP <=> GTP. Reaction R00330.

## Further reactions
  dUMP => dTMP. dUMP + 5,10-Methylenetetrahydrofolate <=> Dihydrofolate + dTMP (R02101, EC 2.1.1.45). Catalysed by thymidylate synthase: GUY19_02890.
  IMP => Inosine. IMP + H2O <=> Inosine + Orthophosphate (R01126, EC 3.1.3.5). Catalysed by 5'/3'-nucleotidase: surE (GUY19_04115).
  AMP => Adenosine. AMP + H2O <=> Adenosine + Orthophosphate (R00183, EC 3.1.3.5). Catalysed by 5'/3'-nucleotidase: surE.
  Hypoxanthine => Xanthine. Hypoxanthine + NAD+ + H2O <=> Xanthine + NADH + H+ (R01768, EC 1.17.1.4). Catalysed by xanthine dehydrogenase YagR molybdenum-binding subunit: GUY19_01965; xanthine dehydrogenase YagT iron-sulfur-binding subunit: GUY19_01905, GUY19_01955.
  GMP => Guanosine. GMP + H2O <=> Guanosine + Orthophosphate (R01227, EC 3.1.3.5). Catalysed by 5'/3'-nucleotidase: surE.
  Adenine => Hypoxanthine. Adenine + H2O <=> Hypoxanthine + Ammonia (R01244, EC 3.5.4.2). Catalysed by adenine deaminase: ade (GUY19_09700).
  Hypoxanthine => IMP. IMP + Diphosphate <=> Hypoxanthine + 5-Phospho-alpha-D-ribose 1-diphosphate (R01132, EC 2.4.2.8). Catalysed by hypoxanthine phosphoribosyltransferase: hpt (GUY19_08805).
  dGTP => Deoxyguanosine. dGTP + H2O <=> Deoxyguanosine + Triphosphate (R01856, EC 3.1.5.1). Catalysed by dGTPase: dgt (GUY19_05650).
  dGMP => Deoxyguanosine. dGMP + H2O <=> Deoxyguanosine + Orthophosphate (R01968, EC 3.1.3.5). Catalysed by 5'/3'-nucleotidase: surE.
  Guanine => GMP. GMP + Diphosphate <=> Guanine + 5-Phospho-alpha-D-ribose 1-diphosphate (R01229, EC 2.4.2.8). Catalysed by hypoxanthine phosphoribosyltransferase: hpt.
  Cytosine => Uracil. Cytosine + H2O <=> Uracil + Ammonia (R00974, EC 3.5.4.1). Catalysed by cytosine/creatinine deaminase: GUY19_02225.
  Uracil => UMP. UMP + Diphosphate <=> Uracil + 5-Phospho-alpha-D-ribose 1-diphosphate (R00966, EC 2.4.2.9). Catalysed by uracil phosphoribosyltransferase: GUY19_10875.
  UMP => Uridine. UMP + H2O <=> Uridine + Orthophosphate (R00963, EC 3.1.3.5). Catalysed by 5'/3'-nucleotidase: surE.
  Uridine <=> Uracil. Uridine + Orthophosphate <=> Uracil + alpha-D-Ribose 1-phosphate (R01876, EC 2.4.2.3). Catalysed by uridine phosphorylase: GUY19_04405.
  CMP => Cytidine. CMP + H2O <=> Cytidine + Orthophosphate (R00511, EC 3.1.3.5). Catalysed by 5'/3'-nucleotidase: surE.
  CMP <=> CDP. ATP + CMP <=> ADP + CDP (R00512, EC 2.7.4.25). Catalysed by CMP/dCMP kinase: GUY19_09675.
  dUMP => Deoxyuridine. dUMP + H2O <=> Deoxyuridine + Orthophosphate (R02102, EC 3.1.3.5). Catalysed by 5'/3'-nucleotidase: surE.
  dCMP => Deoxycytidine. dCMP + H2O <=> Deoxycytidine + Orthophosphate (R01664, EC 3.1.3.5). Catalysed by 5'/3'-nucleotidase: surE.
  Deoxycytidine => dCMP. ATP + Deoxycytidine <=> ADP + dCMP (R01666, EC 2.7.1.74). Catalysed by deoxyadenosine/deoxycytidine kinase: GUY19_08125.
  dCMP <=> dCDP. ATP + dCMP <=> ADP + dCDP (R01665, EC 2.7.4.25). Catalysed by CMP/dCMP kinase: GUY19_09675.
  dCTP => dUTP. dCTP + H2O <=> dUTP + Ammonia (R02325, EC 3.5.4.13). Catalysed by dCTP deaminase: GUY19_05665.
  dTMP => Thymidine. dTMP + H2O <=> Thymidine + Orthophosphate (R01569, EC 3.1.3.5). Catalysed by 5'/3'-nucleotidase: surE.
  dTTP => dTMP. dTTP + H2O <=> dTMP + Diphosphate (R11323, EC 3.6.1.-). Catalysed by nucleoside triphosphate pyrophosphatase: maf (GUY19_03135).
  Xanthine => Xanthosine 5'-phosphate. Xanthosine 5'-phosphate + Diphosphate <=> Xanthine + 5-Phospho-alpha-D-ribose 1-diphosphate (R02142, EC 2.4.2.8). Catalysed by hypoxanthine phosphoribosyltransferase: hpt.
  Xanthosine 5'-phosphate => Xanthosine. Xanthosine 5'-phosphate + H2O <=> Xanthosine + Orthophosphate (R02719, EC 3.1.3.5). Catalysed by 5'/3'-nucleotidase: surE.
  UTP => UMP. UTP + H2O <=> UMP + Diphosphate (R00662, EC 3.6.1.-). Catalysed by nucleoside triphosphate pyrophosphatase: maf.
  CTP => CMP. CTP + H2O <=> CMP + Diphosphate (R00515, EC 3.6.1.-). Catalysed by nucleoside triphosphate pyrophosphatase: maf.
  XTP => Xanthosine 5'-phosphate. XTP + H2O <=> Xanthosine 5'-phosphate + Diphosphate (R02720, EC 3.6.1.66). Catalysed by XTP/dITP diphosphohydrolase: rdgB (GUY19_17835).
  dITP => 2'-Deoxyinosine 5'-phosphate. dITP + H2O <=> 2'-Deoxyinosine 5'-phosphate + Diphosphate (R03531, EC 3.6.1.66). Catalysed by XTP/dITP diphosphohydrolase: rdgB.
  2'-Deoxyinosine 5'-phosphate => Deoxyinosine. 2'-Deoxyinosine 5'-phosphate + H2O <=> Deoxyinosine + Orthophosphate (R12958, EC 3.1.3.5). Catalysed by 5'/3'-nucleotidase: surE.
  dAMP <=> dADP. ATP + dAMP <=> ADP + dADP (R01547, EC 2.7.4.3). Catalysed by adenylate kinase: GUY19_08800.
  dAMP => Deoxyadenosine. dAMP + H2O <=> Deoxyadenosine + Orthophosphate (R02088, EC 3.1.3.5). Catalysed by 5'/3'-nucleotidase: surE.
  Deoxyadenosine => dAMP. ATP + Deoxyadenosine <=> ADP + dAMP (R02089, EC 2.7.1.76). Catalysed by deoxyadenosine/deoxycytidine kinase: GUY19_08125.

## Modules complete in this genome
  Adenine ribonucleotide biosynthesis, IMP => ADP,ATP (M00049)
